Path2Models BMID000000140210: Thiamine metabolism
Organism: Streptomyces scabies (strain 87.22)
11 reactions and 16 genes.
The model assigns no subsystems; reactions are grouped by the KEGG pathway of their KEGG reaction, so a group may be only a fragment of its pathway. Arrows are two-way because the pipeline did not curate directions.

reaction | equation | compartment | EC | gene rule | PMID
MNXR17317_i: glycine oxidase | 2-iminoacetate <-> glycine | intracellular | 1.4.3.19 | SCAB_67741 | -
MNXR48815_i: L-cysteine:[ThiI] sulfurtransferase | L-cysteine zwitterion + [Enzyme]-cysteine <-> L-alanine zwitterion + [Enzyme]-S-sulfanylcysteine | intracellular | 2.8.1.7 | SCAB_27321 or SCAB_33341 or SCAB_67281 or SCAB_70071 | -
MNXR55840_i: ATP:4-amino-2-methyl-5-phosphomethylpyrimidine phosphotransferase | 2-Methyl-4-amino-5-hydroxymethylpyrimidine diphosphate + ADP <-> ATP + 4-amino-2-methyl-5-phosphonatomethylpyrimidine(2-) | intracellular | 2.7.4.7 | SCAB_26491 or MetaCyc_GJ76_2541_MONOMER | -
MNXR2985_i: ATP:4-amino-5-hydroxymethyl-2-methylpyrimidine 5-phosphotransferase | H(+) + ADP + 4-amino-2-methyl-5-phosphonatomethylpyrimidine(2-) <-> ATP + 4-amino-5-hydroxymethyl-2-methylpyrimidine | intracellular | 2.7.1.49 | SCAB_26491 or MetaCyc_GJ76_2541_MONOMER | -
MNXR15334_i: R03472 | 4-amino-5-hydroxymethyl-2-methylpyrimidine <-> 5-amino-1-(5-phosphonato-D-ribosyl)imidazol-3-ium | intracellular | - | SCAB_46341 | -
MNXR55960_i: 2-methyl-4-amino-5-hydroxymethylpyrimidine-diphosphate:4-methyl-5-(2-phosphoethyl)-thiazole 2-methyl-4-aminopyridine-5-methenyltransferase | H(+) + 2-Methyl-4-amino-5-hydroxymethylpyrimidine diphosphate + 4-methyl-5-(2-phosphonatooxyethyl)thiazole(2-) <-> diphosphate(3-) + thiamine(1+) monophosphate(2-) | intracellular | 2.5.1.3 | SCAB_67781 or MetaCyc_GJ76_6635_MONOMER | -
MNXR55959_i: ATP:thiamin-phosphate phosphotransferase | ATP + thiamine(1+) monophosphate(2-) <-> ADP + Thiamine diphosphate | intracellular | 2.7.4.16 | SCAB_26501 or MetaCyc_GJ76_2542_MONOMER | -
MNXR55934_i: Thiamin diphosphate phosphohydrolase | H2O + Thiamine diphosphate <-> H(+) + thiamine(1+) monophosphate(2-) + phosphate | intracellular | 3.6.1.15 | SCAB_26501 | -
MNXR1819_i: 1-Deoxy-D-xylulose-5-phosphate pyruvate-lyase (carboxylating) | H(+) + pyruvate + D-glyceraldehyde 3-phosphate <-> CO(2) + 1-deoxy-D-xylulose 5-phosphate(2-) | intracellular | 2.2.1.7 | SCAB_12911 or SCAB_20991 or MetaCyc_GJ76_1226_MONOMER or MetaCyc_GJ76_1994_MONOMER | -
MNXR2946_i: ATP:4-methyl-5-(2-hydroxyethyl)-thiazole 2-phosphotransferase | H(+) + ADP + 4-methyl-5-(2-phosphonatooxyethyl)thiazole(2-) <-> ATP + 5-(2-hydroxyethyl)-4-methylthiazole | intracellular | 2.7.1.50 | MetaCyc_GJ76_6635_MONOMER | -
MNXR19154_i: 2-(2-carboxy-4-methylthiazol-5-yl)ethyl phosphate isomerase | 2-(2-carboxy-4-methylthiazol-5-yl)ethyl phosphate <-> (R,Z)- 2-(2-carboxy-4-methylthiazol-5(2H)-ylidene)ethyl phosphate | intracellular | 5.3.99.10 | - | -

Genes: SCAB_26501, MetaCyc_GJ76_2542_MONOMER, SCAB_67741, SCAB_27321, SCAB_33341, SCAB_67281, SCAB_70071, SCAB_46341, SCAB_26491, MetaCyc_GJ76_2541_MONOMER, SCAB_67781, MetaCyc_GJ76_6635_MONOMER, SCAB_12911, SCAB_20991, MetaCyc_GJ76_1226_MONOMER, MetaCyc_GJ76_1994_MONOMER